Path2Models BMID000000142223: genome-scale metabolic model of Streptococcus thermophilus MN-ZLW-002
Generated automatically from KEGG and MetaCyc with the SuBliMinaL Toolbox for the Path2Models project (PMID 24180668). The file also holds 660 placeholder transport steps without genes, one for each metabolite, which are not listed.

The model has 647 reactions, 1263 metabolites and 365 genes. Metabolites by compartment: intracellular 616, extracellular 614, biomass 33.
The model assigns no subsystems; reactions are grouped by the KEGG pathway of their KEGG reaction, so a group may be only a fragment of its pathway. Arrows are two-way because the pipeline did not curate directions.

Subsystems (reactions, genes):
- Purine metabolism: 69, 56
- Pyrimidine metabolism: 64, 48
- Fatty acid biosynthesis: 42, 10
- Glycolysis / Gluconeogenesis: 41, 33
- Cysteine and methionine metabolism: 29, 23
- Phenylalanine, tyrosine and tryptophan biosynthesis: 29, 19
- Amino sugar and nucleotide sugar metabolism: 26, 26
- Pyruvate metabolism: 24, 23
- Valine, leucine and isoleucine biosynthesis: 24, 13
- Folate biosynthesis: 24, 12
- Aminoacyl-tRNA biosynthesis: 24, 25
- One carbon pool by folate: 23, 12
- Alanine, aspartate and glutamate metabolism: 22, 16
- Arginine and proline metabolism: 22, 15
- Citrate cycle (TCA cycle): 19, 12
- Glycine, serine and threonine metabolism: 18, 18
- Starch and sucrose metabolism: 17, 13
- Peptidoglycan biosynthesis: 17, 14
- Methane metabolism: 16, 18
- Carbon fixation in photosynthetic organisms: 15, 11
- Carbon fixation pathways in prokaryotes: 15, 21
- Reactions with no subsystem: 15, 24
- Pantothenate and CoA biosynthesis: 15, 15
- Pentose phosphate pathway: 14, 11
- Galactose metabolism: 14, 9
- Lysine biosynthesis: 14, 12
- Fructose and mannose metabolism: 13, 13
- Histidine metabolism: 12, 13
- Valine, leucine and isoleucine degradation: 11, 7
- Terpenoid backbone biosynthesis: 11, 8
- Glycerophospholipid metabolism: 11, 8
- Selenocompound metabolism: 9, 8
- Nicotinate and nicotinamide metabolism: 9, 6
- Vitamin B6 metabolism: 8, 3
- Biotin metabolism: 8, 4
- Glyoxylate and dicarboxylate metabolism: 7, 5
- Butanoate metabolism: 7, 11
- Streptomycin biosynthesis: 7, 10
- D-Glutamine and D-glutamate metabolism: 6, 5
- Nitrogen metabolism: 6, 4
- Biosynthesis of unsaturated fatty acids: 5, 4
- Phenylalanine metabolism: 5, 2
- Glutathione metabolism: 5, 4
- Glycerolipid metabolism: 5, 5
- Propanoate metabolism: 5, 9
- Thiamine metabolism: 5, 5
- Inositol phosphate metabolism: 4, 2
- Taurine and hypotaurine metabolism: 4, 5
- Sulfur metabolism: 4, 6
- C5-Branched dibasic acid metabolism: 4, 6
- Tyrosine metabolism: 4, 4
- Polyketide sugar unit biosynthesis: 4, 7
- Porphyrin and chlorophyll metabolism: 4, 4
- Pentose and glucuronate interconversions: 3, 3
- Cyanoamino acid metabolism: 3, 3
- Glucosinolate biosynthesis: 3, 2
- Ubiquinone and other terpenoid-quinone biosynthesis: 3, 2
- D-Alanine metabolism: 3, 4
- Riboflavin metabolism: 3, 1
- Novobiocin biosynthesis: 2, 2
- Isoquinoline alkaloid biosynthesis: 2, 1
- Benzoate degradation: 2, 2
- Dioxin degradation: 2, 2
- Xylene degradation: 2, 2
- Tropane, piperidine and pyridine alkaloid biosynthesis: 2, 1
- Phosphonate and phosphinate metabolism: 2, 2
- Chloroalkane and chloroalkene degradation: 2, 3
- Naphthalene degradation: 2, 3
- Lipoic acid metabolism: 2, 1
- Retinol metabolism: 2, 2
- Ascorbate and aldarate metabolism: 1, 1
- Atrazine degradation: 1, 3
- Synthesis and degradation of ketone bodies: 1, 1
- Benzoxazinoid biosynthesis: 1, 1
- Butirosin and neomycin biosynthesis: 1, 1
- Biosynthesis of vancomycin group antibiotics: 1, 1
- Tetracycline biosynthesis: 1, 4
- Aflatoxin biosynthesis: 1, 4
- Zeatin biosynthesis: 1, 1
- Biosynthesis of ansamycins: 1, 1
- Aminobenzoate degradation: 1, 1

Biomass reaction BIOMASS_REACTION: glycine + L-tyrosine zwitterion + L-aspartate(1-) + L-lysinium(1+) + L-threonine zwitterion + L-isoleucine zwitterion + L-leucine zwitterion + L-valine zwitterion + L-argininium(1+) + L-asparagine zwitterion + glutamate(1-) + L-glutamine zwitterion + L-proline + L-histidine zwitterion + L-alanine zwitterion + L-serine + L-cysteine zwitterion + L-methionine zwitterion + L-phenylalanine + L-tryptophan zwitterion + AMP + GMP(3-) + CMP + UMP(2-) + dAMP + dGMP(2-) + dCMP(2-) + dTMP + glycogen + ATP => ADP + phosphate + biomass